Fatty acid synthesis in an organism or community that the file does not name
Subsystem of SRR9220675.asm1 (Gibbons-Lab/2021_microbiome_course_data), a genome-scale metabolic model of an organism or community that the file does not name. It holds 4 reactions and 6 genes.
The model file names no subsystems; reactions are grouped by the subsystem or pathway that their identifiers have in BiGG, VMH, KEGG or MetaCyc, so a group may be only a fragment of its pathway.

1. Fatty acid biosynthesis (n-C14:1)
   Dodecanoyl-ACP (n-C12:0ACP) + 2 H+ + Malonyl-[acyl-carrier protein] + NADPH -> Acyl carrier protein + CO2 + H2O + NADP+ + Cis-tetradec-7-enoyl-[acyl-carrier protein] (n-C14:1)  (cytosol)
   Genes: (k141_85_11 and k141_85_8) or (k141_85_10 and k141_85_11 and k141_85_8)

2. B-ketoacyl synthetase (octadecanoate), EC 2.3.1.41
   Acetyl-CoA + 23 H+ + 8 Malonyl CoA + 16 NADPH -> 8 CO2 + 9 CoA + 7 H2O + 16 NADP+ + Octadecanoate (n-C18:0)  (cytosol)
   Genes: (k141_85_10 and k141_85_11 and k141_85_6 and k141_85_9) or (k141_85_10 and k141_85_11 and k141_85_13 and k141_85_6 and k141_85_9)

3. B-ketoacyl synthetase (n-C18:1)
   Acetyl-CoA + 22 H+ + 8 Malonyl CoA + 15 NADPH -> 8 CO2 + 9 CoA + 7 H2O + 15 NADP+ + Octadecenoate (n-C18:1)  (cytosol)
   Genes: (k141_85_10 and k141_85_11 and k141_85_6 and k141_85_9) or (k141_85_10 and k141_85_11 and k141_85_13 and k141_85_6 and k141_85_9)

4. B-ketoacyl synthetase (n-C16:1)
   Acetyl-CoA + 19 H+ + 7 Malonyl CoA + 13 NADPH -> 7 CO2 + 8 CoA + 6 H2O + Hexadecenoate (n-C16:1) + 13 NADP+  (cytosol)
   Genes: (k141_85_10 and k141_85_11 and k141_85_6 and k141_85_9) or (k141_85_10 and k141_85_11 and k141_85_13 and k141_85_6 and k141_85_9)

Genes: k141_85_11, k141_85_8, k141_85_10, k141_85_6, k141_85_9, k141_85_13